Metabolic pathways - Corynebacterium pseudotuberculosis FRC41 (part 3 of 5)
KEGG pathway cpu01100
Organism: Corynebacterium pseudotuberculosis FRC41 (Prokaryotes > Bacteria > Actinomycetota > Corynebacterium)
Projected from a reference pathway through KEGG orthologs, so not all of it need apply to this organism.

## Phosphate acetyltransferase-acetate kinase pathway, acetyl-CoA => acetate (module M00579, complete in this genome)
2) Acetyl phosphate <=> Acetate. ATP + Acetate <=> ADP + Acetyl phosphate (R00315, EC 2.7.2.1). Catalysed by acetate kinase: CPFRC_09275.

## Glycogen degradation, glycogen => glucose-6P (module M00855, complete in this genome)
1) Starch <=> D-Glucose 1-phosphate. Starch + Orthophosphate <=> Amylose + D-Glucose 1-phosphate (R02111, EC 2.4.1.1). Catalysed by glycogen phosphorylase: glgP (CPFRC_06795); 4-alpha-glucanotransferase: malQ (CPFRC_07740); pullulanase: pulA (CPFRC_03535).
2) D-Glucose 1-phosphate <=> D-Glucose 6-phosphate (R08639, EC 5.4.2.2). Catalysed by phosphoglucomutase: CPFRC_08515.

## Tetrahydrofolate biosynthesis, GTP => THF (module M00126, partly present)
1) GTP <=> Formamidopyrimidine nucleoside triphosphate. GTP + H2O <=> Formamidopyrimidine nucleoside triphosphate (R00428, EC 3.5.4.16). Catalysed by GTP cyclohydrolase IA: folE (CPFRC_09075).
2) Formamidopyrimidine nucleoside triphosphate <=> 2,5-Diaminopyrimidine nucleoside triphosphate. Formamidopyrimidine nucleoside triphosphate + H2O <=> 2,5-Diaminopyrimidine nucleoside triphosphate + Formate (R05046, EC 3.5.4.16). Catalysed by GTP cyclohydrolase IA: folE.
3) 2,5-Diaminopyrimidine nucleoside triphosphate <=> 2,5-Diamino-6-(5'-triphosphoryl-3',4'-trihydroxy-2'-oxopentyl)-amino-4-oxopyrimidine (R05048, EC 3.5.4.16). Catalysed by GTP cyclohydrolase IA: folE.
4) 2,5-Diamino-6-(5'-triphosphoryl-3',4'-trihydroxy-2'-oxopentyl)-amino-4-oxopyrimidine <=> 7,8-Dihydroneopterin 3'-triphosphate. 7,8-Dihydroneopterin 3'-triphosphate + H2O <=> 2,5-Diamino-6-(5'-triphosphoryl-3',4'-trihydroxy-2'-oxopentyl)-amino-4-oxopyrimidine (R04639, EC 3.5.4.16). Catalysed by GTP cyclohydrolase IA: folE.
5) 7,8-Dihydroneopterin 3'-triphosphate <=> Dihydroneopterin phosphate. Reaction R04638. No gene is listed for this step.
6) Dihydroneopterin phosphate <=> 7,8-Dihydroneopterin. Reaction R04621. No gene is listed for this step.
7) 7,8-Dihydroneopterin <=> 6-(Hydroxymethyl)-7,8-dihydropterin. 7,8-Dihydroneopterin <=> Glycolaldehyde + 6-(Hydroxymethyl)-7,8-dihydropterin (R03504, EC 4.1.2.25). Catalysed by 7,8-dihydroneopterin aldolase/epimerase/oxygenase: folB (CPFRC_09065).
8) 6-(Hydroxymethyl)-7,8-dihydropterin <=> 6-Hydroxymethyl-7,8-dihydropterin diphosphate. ATP + 6-(Hydroxymethyl)-7,8-dihydropterin <=> AMP + 6-Hydroxymethyl-7,8-dihydropterin diphosphate (R03503, EC 2.7.6.3). Catalysed by 2-amino-4-hydroxy-6-hydroxymethyldihydropteridine diphosphokinase: folK (CPFRC_09060).
9) From the product of step 7: 6-(Hydroxymethyl)-7,8-dihydropterin <=> Dihydropteroate. 6-(Hydroxymethyl)-7,8-dihydropterin + 4-Aminobenzoate <=> Dihydropteroate + H2O (R03066, EC 2.5.1.15). Catalysed by dihydropteroate synthase: folP (CPFRC_09070).
10) From the product of step 8: 6-Hydroxymethyl-7,8-dihydropterin diphosphate <=> Dihydropteroate. 6-Hydroxymethyl-7,8-dihydropterin diphosphate + 4-Aminobenzoate <=> Diphosphate + Dihydropteroate (R03067, EC 2.5.1.15). Catalysed by dihydropteroate synthase: folP.
11) Dihydropteroate <=> Dihydrofolate. ATP + Dihydropteroate + L-Glutamate <=> ADP + Orthophosphate + Dihydrofolate (R02237, EC 6.3.2.12, 6.3.2.17). Catalysed by dihydrofolate synthase / folylpolyglutamate synthase: CPFRC_08020.
12) Dihydrofolate <=> Tetrahydrofolate. Tetrahydrofolate + NAD+ <=> Dihydrofolate + NADH + H+ (R00936, EC 1.5.1.3). Catalysed by dihydrofolate reductase: CPFRC_03180. Alternatively: Tetrahydrofolate + NADP+ <=> Dihydrofolate + NADPH + H+ (R00939, EC 1.5.1.3). Catalysed by dihydrofolate reductase: CPFRC_03180.

## Cobalamin biosynthesis, aerobic, uroporphyrinogen III => precorrin 2 => cobyrinate a,c-diamide (module M00925, partly present)
1) Uroporphyrinogen III <=> Precorrin 2. 2 S-Adenosyl-L-methionine + Uroporphyrinogen III <=> 2 S-Adenosyl-L-homocysteine + Precorrin 2 (R03194, EC 2.1.1.107). Catalysed by uroporphyrin-III C-methyltransferase: cobA (CPFRC_06490); uroporphyrinogen III methyltransferase / synthase: CPFRC_01405.
2) Precorrin 2 <=> Precorrin 3A. S-Adenosyl-L-methionine + Precorrin 2 <=> S-Adenosyl-L-homocysteine + Precorrin 3A + H+ (R03948, EC 2.1.1.130). Catalysed by precorrin-2 C20-methyltransferase / precorrin-3B C17-methyltransferase: cobJ (CPFRC_05160).
3) Precorrin 3A <=> Precorrin 3B. Precorrin 3A + Oxygen + NADH + H+ <=> Precorrin 3B + NAD+ + H2O (R05217, EC 1.14.13.83). Catalysed by precorrin-3B synthase: CPFRC_05150.
4) Precorrin 3B <=> Precorrin 4. S-Adenosyl-L-methionine + Precorrin 3B <=> S-Adenosyl-L-homocysteine + Precorrin 4 (R05180, EC 2.1.1.131). Catalysed by precorrin-2 C20-methyltransferase / precorrin-3B C17-methyltransferase: cobJ.
5) Precorrin 4 <=> Precorrin 5. S-Adenosyl-L-methionine + Precorrin 4 <=> S-Adenosyl-L-homocysteine + Precorrin 5 (R05181, EC 2.1.1.133). Catalysed by precorrin-4/cobalt-precorrin-4 C11-methyltransferase: cobM (CPFRC_05170).
6) Precorrin 5 <=> Precorrin 6X. Precorrin 6X + Acetate + S-Adenosyl-L-homocysteine <=> Precorrin 5 + S-Adenosyl-L-methionine + H2O (R05219, EC 2.1.1.152). Catalysed by precorrin-6A synthase: cobF (CPFRC_03170).
7) Precorrin 6X <=> Precorrin 6Y. Precorrin 6Y + NADP+ <=> Precorrin 6X + NADPH + H+ (R05150, EC 1.3.1.54). Catalysed by precorrin-6A/cobalt-precorrin-6A reductase: CPFRC_05165.
8) Precorrin 6Y <=> Precorrin 8X. 2 S-Adenosyl-L-methionine + Precorrin 6Y <=> 2 S-Adenosyl-L-homocysteine + Precorrin 8X + CO2 (R05149, EC 2.1.1.132). Catalysed by precorrin-6B C5,15-methyltransferase / cobalt-precorrin-6B C5,C15-methyltransferase: CPFRC_05175.
9) Precorrin 8X <=> Hydrogenobyrinate (R05177, EC 5.4.99.61). Catalysed by precorrin-8X/cobalt-precorrin-8 methylmutase: CPFRC_05155.
10) Hydrogenobyrinate <=> Hydrogenobyrinate a,c diamide. Hydrogenobyrinate + 2 L-Glutamine + 2 ATP + 2 H2O <=> Hydrogenobyrinate a,c diamide + 2 Orthophosphate + 2 L-Glutamate + 2 ADP (R05224, EC 6.3.5.9). Catalysed by cobyrinic acid a,c-diamide synthase: CPFRC_06510.
11) Hydrogenobyrinate a,c diamide <=> Cob(II)yrinate a,c diamide. Hydrogenobyrinate a,c diamide + Cobalt ion + ATP + H2O <=> Cob(II)yrinate a,c diamide + Orthophosphate + ADP + H+ (R05227, EC 6.6.1.2). Catalysed by cobaltochelatase CobN: cobN (CPFRC_05145).

## Valine/isoleucine biosynthesis, pyruvate => valine / 2-oxobutanoate => isoleucine (module M00019, partly present)
1) Pyruvate <=> (S)-2-Acetolactate. (S)-2-Acetolactate + CO2 <=> 2 Pyruvate (R00226, EC 2.2.1.6). Catalysed by acetolactate synthase I/III small subunit: ilvN (CPFRC_04475).
2) (S)-2-Acetolactate <=> 3-Hydroxy-3-methyl-2-oxobutanoic acid (R05071, EC 1.1.1.86). Catalysed by ketol-acid reductoisomerase: ilvC (CPFRC_04480).
3) 3-Hydroxy-3-methyl-2-oxobutanoic acid => (R)-2,3-Dihydroxy-3-methylbutanoate. (R)-2,3-Dihydroxy-3-methylbutanoate + NADP+ <=> 3-Hydroxy-3-methyl-2-oxobutanoic acid + NADPH + H+ (R04440, EC 1.1.1.86). Catalysed by ketol-acid reductoisomerase: ilvC.
- Alternative to steps 2-3: (S)-2-Acetolactate => (R)-2,3-Dihydroxy-3-methylbutanoate. (R)-2,3-Dihydroxy-3-methylbutanoate + NADP+ <=> (S)-2-Acetolactate + NADPH + H+ (R04439, EC 1.1.1.86). Catalysed by ketol-acid reductoisomerase: ilvC.
4) (R)-2,3-Dihydroxy-3-methylbutanoate <=> 3-Methyl-2-oxobutanoic acid. Reaction R04441. No gene is listed for this step.
5) 3-Methyl-2-oxobutanoic acid <=> L-Valine. L-Valine + 2-Oxoglutarate <=> 3-Methyl-2-oxobutanoic acid + L-Glutamate (R01214, EC 2.6.1.42). Catalysed by branched-chain amino acid aminotransferase: CPFRC_07220.
6) New starting compound: 2-Oxobutanoate <=> (S)-2-Aceto-2-hydroxybutanoate. Pyruvate + 2-Oxobutanoate <=> (S)-2-Aceto-2-hydroxybutanoate + CO2 (R08648, EC 2.2.1.6). Catalysed by acetolactate synthase I/III small subunit: ilvN.
7) (S)-2-Aceto-2-hydroxybutanoate <=> (R)-3-Hydroxy-3-methyl-2-oxopentanoate (R05069, EC 1.1.1.86). Catalysed by ketol-acid reductoisomerase: ilvC.
8) (R)-3-Hydroxy-3-methyl-2-oxopentanoate => (R)-2,3-Dihydroxy-3-methylpentanoate. (R)-2,3-Dihydroxy-3-methylpentanoate + NADP+ <=> (R)-3-Hydroxy-3-methyl-2-oxopentanoate + NADPH + H+ (R05068, EC 1.1.1.86). Catalysed by ketol-acid reductoisomerase: ilvC.
9) (R)-2,3-Dihydroxy-3-methylpentanoate <=> (S)-3-Methyl-2-oxopentanoic acid. Reaction R05070. No gene is listed for this step.
10) (S)-3-Methyl-2-oxopentanoic acid <=> L-Isoleucine. L-Isoleucine + 2-Oxoglutarate <=> (S)-3-Methyl-2-oxopentanoic acid + L-Glutamate (R02199, EC 2.6.1.42). Catalysed by branched-chain amino acid aminotransferase: CPFRC_07220.

## Lysine biosynthesis, succinyl-DAP pathway, aspartate => lysine (module M00016, partly present)
1) L-Aspartate <=> 4-Phospho-L-aspartate. Reaction R00480 (CPFRC_00880), as in step 1 of module M00018.
2) 4-Phospho-L-aspartate <=> L-Aspartate 4-semialdehyde. Reaction R02291 (CPFRC_00890), as in step 2 of module M00018.
3) L-Aspartate 4-semialdehyde <=> (2S,4S)-4-Hydroxy-2,3,4,5-tetrahydrodipicolinate. L-Aspartate 4-semialdehyde + Pyruvate <=> (2S,4S)-4-Hydroxy-2,3,4,5-tetrahydrodipicolinate + H2O (R10147, EC 4.3.3.7). Catalysed by 4-hydroxy-tetrahydrodipicolinate synthase: dapA (CPFRC_06390), CPFRC_08235, CPFRC_10445.
4) (2S,4S)-4-Hydroxy-2,3,4,5-tetrahydrodipicolinate <=> 2,3,4,5-Tetrahydrodipicolinate. 2,3,4,5-Tetrahydrodipicolinate + NAD+ + H2O <=> (2S,4S)-4-Hydroxy-2,3,4,5-tetrahydrodipicolinate + NADH + H+ (R04198, EC 1.17.1.8). Catalysed by 4-hydroxy-tetrahydrodipicolinate reductase: CPFRC_06400. Alternatively: 2,3,4,5-Tetrahydrodipicolinate + NADP+ + H2O <=> (2S,4S)-4-Hydroxy-2,3,4,5-tetrahydrodipicolinate + NADPH + H+ (R04199, EC 1.17.1.8). Catalysed by 4-hydroxy-tetrahydrodipicolinate reductase: CPFRC_06400.
5) 2,3,4,5-Tetrahydrodipicolinate <=> N-Succinyl-2-L-amino-6-oxoheptanedioate. Succinyl-CoA + 2,3,4,5-Tetrahydrodipicolinate + H2O <=> CoA + N-Succinyl-2-L-amino-6-oxoheptanedioate (R04365, EC 2.3.1.117). Catalysed by 2,3,4,5-tetrahydropyridine-2,6-dicarboxylate N-succinyltransferase: dapD (CPFRC_03900), CPFRC_03910.
6) N-Succinyl-2-L-amino-6-oxoheptanedioate <=> N-Succinyl-LL-2,6-diaminoheptanedioate. Reaction R04475. No gene is listed for this step.
7) N-Succinyl-LL-2,6-diaminoheptanedioate <=> LL-2,6-Diaminoheptanedioate. N-Succinyl-LL-2,6-diaminoheptanedioate + H2O <=> Succinate + LL-2,6-Diaminoheptanedioate (R02734, EC 3.5.1.18). Catalysed by succinyl-diaminopimelate desuccinylase: CPFRC_03915.
8) LL-2,6-Diaminoheptanedioate <=> meso-2,6-Diaminoheptanedioate (R02735, EC 5.1.1.7). Catalysed by diaminopimelate epimerase: CPFRC_06280.
9) meso-2,6-Diaminoheptanedioate <=> L-Lysine. meso-2,6-Diaminoheptanedioate <=> L-Lysine + CO2 (R00451, EC 4.1.1.20). Catalysed by diaminopimelate decarboxylase: CPFRC_03120, lysA (CPFRC_04185).

## Heme biosynthesis, plants and bacteria, glutamate => heme (module M00121, partly present)
1) L-Glutamate <=> L-Glutamyl-tRNA(Glu). tRNA(Glu) + L-Glutamate + ATP <=> L-Glutamyl-tRNA(Glu) + Diphosphate + AMP (R05578, EC 6.1.1.17). Catalysed by glutamyl-tRNA synthetase: CPFRC_00715, CPFRC_04535.
2) L-Glutamyl-tRNA(Glu) <=> (S)-4-Amino-5-oxopentanoate. Reaction R04109 (CPFRC_01395), as in step 1 of module M00926.
3) (S)-4-Amino-5-oxopentanoate <=> 5-Aminolevulinate. Reaction R02272 (hemL), as in step 2 of module M00926.
4) 5-Aminolevulinate <=> Porphobilinogen. Reaction R00036 (hemB), as in step 3 of module M00926.
5) Porphobilinogen <=> Hydroxymethylbilane. Reaction R00084 (hemC), as in step 4 of module M00926.
6) Hydroxymethylbilane <=> Uroporphyrinogen III. Reaction R03165 (CPFRC_01405), as in step 5 of module M00926.
7) Uroporphyrinogen III <=> Coproporphyrinogen III. Reaction R03197 (hemE), as in step 6 of module M00926.
8) Coproporphyrinogen III <=> Protoporphyrinogen IX. Reaction R03220 or R06895. No gene is listed for this step.
9) Protoporphyrinogen IX <=> Protoporphyrin. Protoporphyrinogen IX + 3 Oxygen <=> Protoporphyrin + 3 Hydrogen peroxide (R03222, EC 1.3.3.4). Catalysed by protoporphyrinogen/coproporphyrinogen III oxidase: CPFRC_01430.
10) Protoporphyrin <=> Heme. Protoporphyrin + Fe2+ <=> Heme + 2 H+ (R00310, EC 4.98.1.1). Catalysed by protoporphyrin/coproporphyrin ferrochelatase: CPFRC_05420.

## Riboflavin biosynthesis, plants and bacteria, GTP => riboflavin/FMN/FAD (module M00125, partly present)
1) GTP <=> 2,5-Diamino-6-(5-phospho-D-ribosylamino)pyrimidin-4(3H)-one. GTP + 4 H2O <=> Formate + 2,5-Diamino-6-(5-phospho-D-ribosylamino)pyrimidin-4(3H)-one + 2 Orthophosphate (R00425, EC 3.5.4.25). Catalysed by 3,4-dihydroxy 2-butanone 4-phosphate synthase / GTP cyclohydrolase II: CPFRC_05620.
2) 2,5-Diamino-6-(5-phospho-D-ribosylamino)pyrimidin-4(3H)-one <=> 5-Amino-6-(5'-phosphoribosylamino)uracil. 2,5-Diamino-6-(5-phospho-D-ribosylamino)pyrimidin-4(3H)-one + H2O <=> 5-Amino-6-(5'-phosphoribosylamino)uracil + Ammonia (R03459, EC 3.5.4.26). Catalysed by diaminohydroxyphosphoribosylaminopyrimidine deaminase / 5-amino-6-(5-phosphoribosylamino)uracil reductase: ribD (CPFRC_05630).
3) 5-Amino-6-(5'-phosphoribosylamino)uracil <=> 5-Amino-6-(5'-phospho-D-ribitylamino)uracil. 5-Amino-6-(5'-phospho-D-ribitylamino)uracil + NADP+ <=> 5-Amino-6-(5'-phosphoribosylamino)uracil + NADPH + H+ (R03458, EC 1.1.1.193). Catalysed by diaminohydroxyphosphoribosylaminopyrimidine deaminase / 5-amino-6-(5-phosphoribosylamino)uracil reductase: ribD.
4) 5-Amino-6-(5'-phospho-D-ribitylamino)uracil <=> 5-Amino-6-(1-D-ribitylamino)uracil. Reaction R07280. No gene is listed for this step.
5) New starting compound: D-Ribulose 5-phosphate <=> L-3,4-Dihydroxybutan-2-one 4-phosphate. D-Ribulose 5-phosphate <=> L-3,4-Dihydroxybutan-2-one 4-phosphate + Formate (R07281, EC 4.1.99.12). Catalysed by 3,4-dihydroxy 2-butanone 4-phosphate synthase / GTP cyclohydrolase II: CPFRC_05620.
6) 5-Amino-6-(1-D-ribitylamino)uracil + L-3,4-Dihydroxybutan-2-one 4-phosphate <=> 6,7-Dimethyl-8-(D-ribityl)lumazine. 5-Amino-6-(1-D-ribitylamino)uracil + L-3,4-Dihydroxybutan-2-one 4-phosphate <=> 6,7-Dimethyl-8-(D-ribityl)lumazine + 2 H2O + Orthophosphate (R04457, EC 2.5.1.78). Catalysed by 6,7-dimethyl-8-ribityllumazine synthase: CPFRC_05615.
7) 6,7-Dimethyl-8-(D-ribityl)lumazine <=> Riboflavin. 2 6,7-Dimethyl-8-(D-ribityl)lumazine <=> Riboflavin + 5-Amino-6-(1-D-ribitylamino)uracil (R00066, EC 2.5.1.9). Catalysed by riboflavin synthase: CPFRC_05625.
8) Riboflavin <=> FMN. ATP + Riboflavin <=> ADP + FMN (R00549, EC 2.7.1.26). Catalysed by riboflavin kinase / FMN adenylyltransferase: CPFRC_06420.
9) FMN <=> FAD. ATP + FMN <=> Diphosphate + FAD (R00161, EC 2.7.7.2). Catalysed by riboflavin kinase / FMN adenylyltransferase: CPFRC_06420.

## Menaquinone biosynthesis, chorismate (+ polyprenyl-PP) => menaquinol (module M00116, partly present)
1) Chorismate <=> Isochorismate (R01717, EC 5.4.4.2). Catalysed by isochorismate synthase: CPFRC_04530.
2) Isochorismate <=> 2-Succinyl-5-enolpyruvyl-6-hydroxy-3-cyclohexene-1-carboxylate. Isochorismate + 2-Oxoglutarate <=> 2-Succinyl-5-enolpyruvyl-6-hydroxy-3-cyclohexene-1-carboxylate + CO2 (R08165, EC 2.2.1.9). Catalysed by 2-succinyl-5-enolpyruvyl-6-hydroxy-3-cyclohexene-1-carboxylate synthase: CPFRC_01525.
3) 2-Succinyl-5-enolpyruvyl-6-hydroxy-3-cyclohexene-1-carboxylate <=> (1R,6R)-6-Hydroxy-2-succinylcyclohexa-2,4-diene-1-carboxylate. Reaction R08166. No gene is listed for this step.
4) (1R,6R)-6-Hydroxy-2-succinylcyclohexa-2,4-diene-1-carboxylate <=> 2-Succinylbenzoate. 2-Succinylbenzoate + H2O <=> (1R,6R)-6-Hydroxy-2-succinylcyclohexa-2,4-diene-1-carboxylate (R04031, EC 4.2.1.113). Catalysed by o-succinylbenzoate synthase: CPFRC_01520.
5) 2-Succinylbenzoate <=> 2-Succinylbenzoyl-CoA. ATP + 2-Succinylbenzoate + CoA <=> AMP + Diphosphate + 2-Succinylbenzoyl-CoA (R04030, EC 6.2.1.26). Catalysed by o-succinylbenzoate---CoA ligase: CPFRC_01505.
6) 2-Succinylbenzoyl-CoA <=> 1,4-Dihydroxy-2-naphthoyl-CoA. 2-Succinylbenzoyl-CoA <=> 1,4-Dihydroxy-2-naphthoyl-CoA + H2O (R07263, EC 4.1.3.36). Catalysed by naphthoate synthase: CPFRC_01510.
7) 1,4-Dihydroxy-2-naphthoyl-CoA <=> 1,4-Dihydroxy-2-naphthoate. 1,4-Dihydroxy-2-naphthoyl-CoA + H2O <=> 1,4-Dihydroxy-2-naphthoate + CoA (R07262, EC 3.1.2.28). Catalysed by 1,4-dihydroxy-2-naphthoyl-CoA hydrolase: CPFRC_05080.
8) 1,4-Dihydroxy-2-naphthoate + all-trans-Polyprenyl diphosphate <=> Demethylmenaquinol. all-trans-Polyprenyl diphosphate + 1,4-Dihydroxy-2-naphthoate <=> Demethylmenaquinol + Diphosphate + CO2 (R10757, EC 2.5.1.74). Catalysed by 1,4-dihydroxy-2-naphthoate polyprenyltransferase: CPFRC_01500.
9) Demethylmenaquinol <=> Menaquinol. Demethylmenaquinol + S-Adenosyl-L-methionine <=> Menaquinol + S-Adenosyl-L-homocysteine (R09736, EC 2.1.1.163). Catalysed by demethylmenaquinone methyltransferase / 2-methoxy-6-polyprenyl-1,4-benzoquinol methylase: CPFRC_01540.

## Reductive citrate cycle (Arnon-Buchanan cycle) (module M00173, partly present)
1) Acetyl-CoA <=> Pyruvate. Reaction R01196 or R10866. No gene is listed for this step.
2) Pyruvate <=> Phosphoenolpyruvate. Reaction R00199 or R00206. No gene is listed for this step.
3) Phosphoenolpyruvate <=> Oxaloacetate. Orthophosphate + Oxaloacetate <=> H2O + Phosphoenolpyruvate + CO2 (R00345, EC 4.1.1.31). Catalysed by phosphoenolpyruvate carboxylase: CPFRC_05570.
- Alternative to steps 2-3: Pyruvate <=> Oxaloacetate. ATP + Pyruvate + HCO3- <=> ADP + Orthophosphate + Oxaloacetate (R00344, EC 6.4.1.1). Catalysed by pyruvate carboxylase: CPFRC_02405.
4) Oxaloacetate <=> (S)-Malate. Reaction R00342 (CPFRC_08030), as in step 10 of module M00009.
5) (S)-Malate <=> Fumarate. Reaction R01082 (CPFRC_03705), as in step 9 of module M00009.
6) Fumarate <=> Succinate. Reaction R02164 (sdhA, CPFRC_01255, CPFRC_01245), as in step 8 of module M00009.
7) Succinate <=> Succinyl-CoA. Reaction R00405. No gene is listed for this step.
8) Succinyl-CoA <=> 2-Oxoglutarate. Reaction R01197. No gene is listed for this step.
9) 2-Oxoglutarate <=> Isocitrate. Reaction R00267 (CPFRC_02320), as in step 3 of module M00009.
10) Isocitrate <=> cis-Aconitate. Reaction R01900 (acnA), as in step 2 of module M00009.
11) cis-Aconitate <=> Citrate. Reaction R01325 (acnA), as in step 2 of module M00009.
12) Citrate <=> (3S)-Citryl-CoA. Reaction R01322. No gene is listed for this step.
13) (3S)-Citryl-CoA <=> Oxaloacetate + Acetyl-CoA. Reaction R00354. No gene is listed for this step.

## De novo pyrimidine biosynthesis, glutamine (+ PRPP) => UMP (module M00051, partly present)
1) L-Glutamine <=> Carbamoyl phosphate. 2 ATP + L-Glutamine + HCO3- + H2O <=> 2 ADP + Orthophosphate + L-Glutamate + Carbamoyl phosphate (R00575, EC 6.3.5.5). Catalysed by carbamoyl-phosphate synthase large subunit: carB (CPFRC_05695); carbamoyl-phosphate synthase small subunit: carA (CPFRC_05700).
2) Carbamoyl phosphate <=> N-Carbamoyl-L-aspartate. Carbamoyl phosphate + L-Aspartate <=> Orthophosphate + N-Carbamoyl-L-aspartate (R01397, EC 2.1.3.2). Catalysed by aspartate carbamoyltransferase catalytic subunit: CPFRC_05710.
3) N-Carbamoyl-L-aspartate <=> (S)-Dihydroorotate. (S)-Dihydroorotate + H2O <=> N-Carbamoyl-L-aspartate (R01993, EC 3.5.2.3). Catalysed by dihydroorotase: CPFRC_05705.
4) (S)-Dihydroorotate <=> Orotate. (S)-Dihydroorotate + Quinone <=> Orotate + Hydroquinone (R01868, EC 1.3.5.2). Catalysed by dihydroorotate dehydrogenase: CPFRC_05315.
5) Orotate + 5-Phospho-alpha-D-ribose 1-diphosphate <=> Orotidine 5'-phosphate. Orotidine 5'-phosphate + Diphosphate <=> Orotate + 5-Phospho-alpha-D-ribose 1-diphosphate (R01870, EC 2.4.2.10). Catalysed by orotate phosphoribosyltransferase: CPFRC_09430.
6) Orotidine 5'-phosphate <=> UMP. Orotidine 5'-phosphate <=> UMP + CO2 (R00965, EC 4.1.1.23). Catalysed by orotidine-5'-phosphate decarboxylase: pyrF (CPFRC_05690).

## Fatty acid biosynthesis, initiation (module M00082, partly present)
1) Acetyl-CoA <=> Malonyl-CoA. ATP + Acetyl-CoA + HCO3- <=> ADP + Orthophosphate + Malonyl-CoA (R00742, EC 6.4.1.2). Catalysed by acetyl-CoA/propionyl-CoA/long-chain acyl-CoA carboxylase, biotin carboxylase, biotin carboxyl carrier protein: CPFRC_02420.
2) Malonyl-CoA <=> Malonyl-[acyl-carrier protein]. Malonyl-CoA + Acyl-carrier protein <=> CoA + Malonyl-[acyl-carrier protein] (R01626, EC 2.3.1.-). Catalysed by fatty acid synthase, bacteria type: CPFRC_08285.
3) From the substrate of step 1: Acetyl-CoA <=> Acetyl-[acyl-carrier protein]. Acetyl-CoA + Acyl-carrier protein <=> CoA + Acetyl-[acyl-carrier protein] (R01624, EC 2.3.1.-). Catalysed by fatty acid synthase, bacteria type: CPFRC_08285.
4) Acetyl-[acyl-carrier protein] + Malonyl-[acyl-carrier protein] <=> Acetoacetyl-[acp]. Reaction R04355 (CPFRC_08285), as in step 1 of module M00083.

## Adenine ribonucleotide degradation, AMP => Urate (module M00958, partly present)
1) AMP <=> IMP. Reaction R00181. No gene is listed for this step.
2) IMP <=> Inosine. IMP + H2O <=> Inosine + Orthophosphate (R01126, EC 3.1.3.5). Catalysed by 5'-nucleotidase: CPFRC_07565.
3) From the substrate of step 1: AMP <=> Adenosine. AMP + H2O <=> Adenosine + Orthophosphate (R00183, EC 3.1.3.5). Catalysed by 5'-nucleotidase: CPFRC_07565.
4) Adenosine <=> Inosine. Adenosine + H2O <=> Inosine + Ammonia (R01560, EC 3.5.4.4). Catalysed by adenosine deaminase: CPFRC_02360; purine-nucleoside/S-methyl-5'-thioadenosine phosphorylase / adenosine deaminase: pgeF (CPFRC_07005).
5) Inosine <=> Hypoxanthine. Inosine + Orthophosphate <=> Hypoxanthine + alpha-D-Ribose 1-phosphate (R01863, EC 2.4.2.1). Catalysed by purine-nucleoside phosphorylase: deoD (CPFRC_00835); purine-nucleoside/S-methyl-5'-thioadenosine phosphorylase / adenosine deaminase: pgeF.
6) Hypoxanthine <=> Xanthine. Reaction R01768 or R01769. No gene is listed for this step.
7) Xanthine <=> Urate. Reaction R02103 or R02107. No gene is listed for this step.

## Tyrosine biosynthesis, chorismate => HPP => tyrosine (module M00025, partly present)
1) Chorismate <=> Prephenate (R01715, EC 5.4.99.5). Catalysed by chorismate mutase: CPFRC_03225.
2) Prephenate <=> 3-(4-Hydroxyphenyl)pyruvate. Prephenate + NAD+ <=> 3-(4-Hydroxyphenyl)pyruvate + CO2 + NADH + H+ (R01728, EC 1.3.1.12). Catalysed by prephenate dehydrogenase: CPFRC_00685.
3) 3-(4-Hydroxyphenyl)pyruvate <=> L-Tyrosine. L-Tyrosine + 2-Oxoglutarate <=> 3-(4-Hydroxyphenyl)pyruvate + L-Glutamate (R00734, EC 2.6.1.9). Catalysed by histidinol-phosphate aminotransferase: hisC, CPFRC_06865, CPFRC_07515.

## Methionine degradation (module M00035, partly present)
1) L-Methionine <=> S-Adenosyl-L-methionine. Orthophosphate + Diphosphate + S-Adenosyl-L-methionine <=> ATP + L-Methionine + H2O (R00177, EC 2.5.1.6). Catalysed by S-adenosylmethionine synthetase: CPFRC_05660.
2) S-Adenosyl-L-methionine <=> S-Adenosyl-L-homocysteine. Reaction R04858. No gene is listed for this step.
3) S-Adenosyl-L-homocysteine <=> L-Homocysteine. S-Adenosyl-L-homocysteine + H2O <=> Adenosine + L-Homocysteine (R00192, EC 3.13.2.1). Catalysed by adenosylhomocysteinase: CPFRC_02585.
4) L-Serine + L-Homocysteine <=> L-Cystathionine. L-Serine + L-Homocysteine <=> L-Cystathionine + H2O (R01290, EC 4.2.1.22). Catalysed by cystathionine beta-synthase: CPFRC_03115.

## Pyrimidine ribonucleotide biosynthesis, UMP => UDP/UTP,CDP/CTP (module M00052, partly present)
1) UMP <=> UDP. ATP + UMP <=> ADP + UDP (R00158, EC 2.7.4.22). Catalysed by uridylate kinase: CPFRC_06605.
2) UDP <=> UTP. ATP + UDP <=> ADP + UTP (R00156, EC 2.7.4.6). Catalysed by nucleoside-diphosphate kinase: CPFRC_08005.
3) UTP <=> CTP. Reaction R00571 or R00573. No gene is listed for this step.
4) CTP <=> CDP. ATP + CDP <=> ADP + CTP (R00570, EC 2.7.4.6). Catalysed by nucleoside-diphosphate kinase: CPFRC_08005.

## Isoleucine biosynthesis, pyruvate => 2-oxobutanoate (module M00535, partly present)
1) Pyruvate <=> (R)-2-Methylmalate. Reaction R07399. No gene is listed for this step.
2) (R)-2-Methylmalate <=> 2-Methylmaleate. (R)-2-Methylmalate <=> 2-Methylmaleate + H2O (R03896, EC 4.2.1.35). Catalysed by 3-isopropylmalate/(R)-2-methylmalate dehydratase large subunit: leuC; 3-isopropylmalate/(R)-2-methylmalate dehydratase small subunit: leuD.
3) 2-Methylmaleate <=> D-erythro-3-Methylmalate. 2-Methylmaleate + H2O <=> D-erythro-3-Methylmalate (R03898, EC 4.2.1.35). Catalysed by 3-isopropylmalate/(R)-2-methylmalate dehydratase large subunit: leuC; 3-isopropylmalate/(R)-2-methylmalate dehydratase small subunit: leuD.
4) D-erythro-3-Methylmalate <=> 2-Oxobutanoate. 2-Oxobutanoate + CO2 + NADH + H+ <=> D-erythro-3-Methylmalate + NAD+ (R00994, EC 1.1.1.85). Catalysed by 3-isopropylmalate dehydrogenase: CPFRC_04505.

## Trehalose biosynthesis, D-glucose-1P => trehalose (module M00565, partly present)
1) D-Glucose 1-phosphate <=> ADP-glucose. ATP + D-Glucose 1-phosphate <=> Diphosphate + ADP-glucose (R00948, EC 2.7.7.27). Catalysed by glucose-1-phosphate adenylyltransferase: glgC (CPFRC_03965).
2) ADP-glucose <=> Amylose. Reaction R02421. No gene is listed for this step.
3) Amylose <=> Starch (R02110, EC 2.4.1.18). Catalysed by 1,4-alpha-glucan branching enzyme: glgB (CPFRC_04310).
4) Starch <=> Maltodextrin. Starch + n H2O <=> (n+1) Maltodextrin (R11261, EC 3.2.1.68). Catalysed by isoamylase: glgX (CPFRC_06895).
5) Maltodextrin <=> 1-alpha-D-[(1->4)-alpha-D-Glucosyl](n-1)-alpha-D-glucopyranoside. Reaction R01824. No gene is listed for this step.
6) 1-alpha-D-[(1->4)-alpha-D-Glucosyl](n-1)-alpha-D-glucopyranoside <=> alpha,alpha-Trehalose. Reaction R11256. No gene is listed for this step.

## Guanine ribonucleotide degradation, GMP => Urate (module M00959, partly present)
1) GMP <=> Guanosine. GMP + H2O <=> Guanosine + Orthophosphate (R01227, EC 3.1.3.5). Catalysed by 5'-nucleotidase: CPFRC_07565.
2) Guanosine <=> Guanine. Guanosine + Orthophosphate <=> Guanine + alpha-D-Ribose 1-phosphate (R02147, EC 2.4.2.1). Catalysed by purine-nucleoside phosphorylase: deoD; purine-nucleoside/S-methyl-5'-thioadenosine phosphorylase / adenosine deaminase: pgeF.
3) Guanine <=> Xanthine. Reaction R01676. No gene is listed for this step.
4) Xanthine <=> Urate. Reaction R02103 or R02107. No gene is listed for this step.

## Further reactions
- Propenoyl-CoA <=> Propanoyl-CoA. Propanoyl-CoA + NADP+ <=> Propenoyl-CoA + NADPH + H+ (R00919, EC 1.3.1.-). Catalysed by acrylyl-CoA reductase (NADPH): CPFRC_08215.
- (3S)-Citramalyl-CoA <=> Acetyl-CoA + Pyruvate (R00237, EC 4.1.3.25). Catalysed by (S)-citramalyl-CoA lyase: CPFRC_05845.
- (2S)-Ethylmalonyl-CoA <=> (2R)-Ethylmalonyl-CoA (R09979, EC 5.1.99.1). Catalysed by methylmalonyl-CoA/ethylmalonyl-CoA epimerase: mce.
- 2-Oxoglutarate <=> L-Glutamate. L-Glutamate + NADP+ + H2O <=> 2-Oxoglutarate + Ammonia + NADPH + H+ (R00248, EC 1.4.1.4). Catalysed by glutamate dehydrogenase (NADP+): CPFRC_06765.
- D-Erythrose 4-phosphate + Glycerone phosphate <=> Sedoheptulose 1,7-bisphosphate. Sedoheptulose 1,7-bisphosphate <=> Glycerone phosphate + D-Erythrose 4-phosphate (R01829, EC 4.1.2.13). Catalysed by fructose-bisphosphate aldolase, class II: fbaA.
- 5'-Methylthioadenosine <=> S-Methyl-5-thio-D-ribose 1-phosphate. 5'-Methylthioadenosine + Orthophosphate <=> Adenine + S-Methyl-5-thio-D-ribose 1-phosphate (R01402, EC 2.4.2.28). Catalysed by purine-nucleoside/S-methyl-5'-thioadenosine phosphorylase / adenosine deaminase: pgeF.
- Cobalt-sirohydrochlorin <=> Cobalt-factor III. Cobalt-sirohydrochlorin + S-Adenosyl-L-methionine <=> Cobalt-factor III + S-Adenosyl-L-homocysteine (R05808, EC 2.1.1.151). Catalysed by precorrin-2 C20-methyltransferase / precorrin-3B C17-methyltransferase: cobJ.
- Cobalt-precorrin 4 <=> Cobalt-precorrin 5A. Cobalt-precorrin 4 + S-Adenosyl-L-methionine <=> Cobalt-precorrin 5A + S-Adenosyl-L-homocysteine (R05810, EC 2.1.1.271). Catalysed by precorrin-4/cobalt-precorrin-4 C11-methyltransferase: cobM.
- Cobalt-precorrin 6 <=> Cobalt-dihydro-precorrin 6. Cobalt-precorrin 6 + NADH + H+ <=> Cobalt-dihydro-precorrin 6 + NAD+ (R05812, EC 1.3.1.106). Catalysed by precorrin-6A/cobalt-precorrin-6A reductase: CPFRC_05165.
- Cobalt-dihydro-precorrin 6 <=> Cobalt-precorrin 7. Cobalt-dihydro-precorrin 6 + S-Adenosyl-L-methionine <=> Cobalt-precorrin 7 + S-Adenosyl-L-homocysteine + CO2 (R07774, EC 2.1.1.196). Catalysed by precorrin-6B C5,15-methyltransferase / cobalt-precorrin-6B C5,C15-methyltransferase: CPFRC_05175.
- Cobalt-precorrin 7 <=> Cobalt-precorrin 8. Cobalt-precorrin 7 + S-Adenosyl-L-methionine <=> Cobalt-precorrin 8 + S-Adenosyl-L-homocysteine (R07775, EC 2.1.1.289). Catalysed by precorrin-6B C5,15-methyltransferase / cobalt-precorrin-6B C5,C15-methyltransferase: CPFRC_05175.
- Cobalt-precorrin 8 <=> Cobyrinate (R05814, EC 5.4.99.60). Catalysed by precorrin-8X/cobalt-precorrin-8 methylmutase: CPFRC_05155.
- Cobyrinate <=> Cob(II)yrinate a,c diamide. Cobyrinate + 2 L-Glutamine + 2 ATP + 2 H2O <=> Cob(II)yrinate a,c diamide + 2 L-Glutamate + 2 ADP + 2 Orthophosphate (R05815, EC 6.3.5.11). Catalysed by cobyrinic acid a,c-diamide synthase: CPFRC_06510.
- Geranylgeranyl diphosphate <=> Prephytoene diphosphate. 2 Geranylgeranyl diphosphate <=> Diphosphate + Prephytoene diphosphate (R02065, EC 2.5.1.32). Catalysed by 15-cis-phytoene synthase: CPFRC_10505.
- Prephytoene diphosphate <=> 15-cis-Phytoene. Prephytoene diphosphate <=> Diphosphate + 15-cis-Phytoene (R04218, EC 2.5.1.32). Catalysed by 15-cis-phytoene synthase: CPFRC_10505.
- Dolichyl phosphate D-mannose + [Protein]-L-serine <=> (Man)1 (Ser/Thr)1. Dolichyl phosphate D-mannose + [Protein]-L-serine <=> Dolichyl phosphate + G13027 (R07620, EC 2.4.1.109). Catalysed by dolichyl-phosphate-mannose-protein mannosyltransferase: CPFRC_03390.
- 5-Oxopentanoate <=> Glutarate. 5-Oxopentanoate + NAD+ + H2O <=> Glutarate + NADH + H+ (R02401, EC 1.2.1.20). Catalysed by succinate-semialdehyde dehydrogenase / glutarate-semialdehyde dehydrogenase: CPFRC_03220, CPFRC_09780.
- D-Glycerate <=> 2-Phospho-D-glycerate. D-Glycerate + ATP <=> 2-Phospho-D-glycerate + ADP (R08572, EC 2.7.1.165). Catalysed by glycerate 2-kinase: CPFRC_06770.
- 2-Phosphoglycolate <=> Glycolate. 2-Phosphoglycolate + H2O <=> Glycolate + Orthophosphate (R01334, EC 3.1.3.18). Catalysed by phosphoglycolate phosphatase: CPFRC_07520.
- Thiamin monophosphate <=> Thiamin diphosphate. ATP + Thiamin monophosphate <=> ADP + Thiamin diphosphate (R00617, EC 2.7.4.16). Catalysed by thiamine-monophosphate kinase: CPFRC_04610.
